One subsystem of ecModel (SysBioChalmers/EnzymeConstrained_humanModels), a genome-scale metabolic model of Homo sapiens: 885 reactions and 10 genes (part 2 of 4).

reaction | equation | compartment | EC | gene rule | PMID
(reversible) (No5) | 0.00023148 prot_Q9UKU0 [extracellular] + pmet_HMR_0241_REV [cytosol] => (10Z)-heptadecenoic acid [cytosol] + ATP [cytosol] + CoA [cytosol] | several | - | ACSL6 | -
(reversible) (No6) | 0.00023148 prot_Q9ULC5 [extracellular] + pmet_HMR_0241_REV [cytosol] => (10Z)-heptadecenoic acid [cytosol] + ATP [cytosol] + CoA [cytosol] | several | - | ACSL5 | -
(No2) | 0.0095785 prot_O95573 [extracellular] + pmet_HMR_0241 [cytosol] => (10Z)-heptadecenoyl-CoA [cytosol] + AMP [cytosol] + PPi [cytosol] | several | - | ACSL3 | -
(No3) | 0.0095785 prot_O14975 [extracellular] + pmet_HMR_0241 [cytosol] => (10Z)-heptadecenoyl-CoA [cytosol] + AMP [cytosol] + PPi [cytosol] | several | - | SLC27A2 | -
(No4) | 0.0095785 prot_P33121 [extracellular] + pmet_HMR_0241 [cytosol] => (10Z)-heptadecenoyl-CoA [cytosol] + AMP [cytosol] + PPi [cytosol] | several | - | ACSL1 | -
(No5) | 0.0095785 prot_Q9UKU0 [extracellular] + pmet_HMR_0241 [cytosol] => (10Z)-heptadecenoyl-CoA [cytosol] + AMP [cytosol] + PPi [cytosol] | several | - | ACSL6 | -
(No6) | 0.0095785 prot_Q9ULC5 [extracellular] + pmet_HMR_0241 [cytosol] => (10Z)-heptadecenoyl-CoA [cytosol] + AMP [cytosol] + PPi [cytosol] | several | - | ACSL5 | -
(arm) | 9-heptadecenoyl-CoA + AMP + PPi => pmet_HMR_0245 | cytosol | - | ACSL4 or ACSL3 or SLC27A2 or ACSL1 or ACSL6 or ACSL5 | -
(No1) | 0.00023148 prot_O60488 [extracellular] + pmet_HMR_0245 [cytosol] => 9-heptadecylenic acid [cytosol] + ATP [cytosol] + CoA [cytosol] | several | - | ACSL4 | -
(reversible) (arm) | 9-heptadecylenic acid + ATP + CoA => pmet_HMR_0245_REV | cytosol | - | ACSL4 or ACSL3 or SLC27A2 or ACSL1 or ACSL6 or ACSL5 | -
(reversible) (No1) | 0.0095785 prot_O60488 [extracellular] + pmet_HMR_0245_REV [cytosol] => 9-heptadecenoyl-CoA [cytosol] + AMP [cytosol] + PPi [cytosol] | several | - | ACSL4 | -
(reversible) (No2) | 0.0095785 prot_O95573 [extracellular] + pmet_HMR_0245_REV [cytosol] => 9-heptadecenoyl-CoA [cytosol] + AMP [cytosol] + PPi [cytosol] | several | - | ACSL3 | -
(reversible) (No3) | 0.0095785 prot_O14975 [extracellular] + pmet_HMR_0245_REV [cytosol] => 9-heptadecenoyl-CoA [cytosol] + AMP [cytosol] + PPi [cytosol] | several | - | SLC27A2 | -
(reversible) (No4) | 0.0095785 prot_P33121 [extracellular] + pmet_HMR_0245_REV [cytosol] => 9-heptadecenoyl-CoA [cytosol] + AMP [cytosol] + PPi [cytosol] | several | - | ACSL1 | -
(reversible) (No5) | 0.0095785 prot_Q9UKU0 [extracellular] + pmet_HMR_0245_REV [cytosol] => 9-heptadecenoyl-CoA [cytosol] + AMP [cytosol] + PPi [cytosol] | several | - | ACSL6 | -
(reversible) (No6) | 0.0095785 prot_Q9ULC5 [extracellular] + pmet_HMR_0245_REV [cytosol] => 9-heptadecenoyl-CoA [cytosol] + AMP [cytosol] + PPi [cytosol] | several | - | ACSL5 | -
(No2) | 0.00023148 prot_O95573 [extracellular] + pmet_HMR_0245 [cytosol] => 9-heptadecylenic acid [cytosol] + ATP [cytosol] + CoA [cytosol] | several | - | ACSL3 | -
(No3) | 0.00023148 prot_O14975 [extracellular] + pmet_HMR_0245 [cytosol] => 9-heptadecylenic acid [cytosol] + ATP [cytosol] + CoA [cytosol] | several | - | SLC27A2 | -
(No4) | 0.00023148 prot_P33121 [extracellular] + pmet_HMR_0245 [cytosol] => 9-heptadecylenic acid [cytosol] + ATP [cytosol] + CoA [cytosol] | several | - | ACSL1 | -
(No5) | 0.00023148 prot_Q9UKU0 [extracellular] + pmet_HMR_0245 [cytosol] => 9-heptadecylenic acid [cytosol] + ATP [cytosol] + CoA [cytosol] | several | - | ACSL6 | -
(No6) | 0.00023148 prot_Q9ULC5 [extracellular] + pmet_HMR_0245 [cytosol] => 9-heptadecylenic acid [cytosol] + ATP [cytosol] + CoA [cytosol] | several | - | ACSL5 | -
(arm) | AMP + PPi + stearoyl-CoA => pmet_HMR_0249 | cytosol | - | ACSL4 or ACOT2 or ACSL3 or SLC27A2 or ACSL1 or ACSL6 or ACSL5 | -
(No1) | 0.00023148 prot_O60488 [extracellular] + pmet_HMR_0249 [cytosol] => ATP [cytosol] + CoA [cytosol] + stearate [cytosol] | several | - | ACSL4 | -
(reversible) (arm) | ATP + CoA + stearate => pmet_HMR_0249_REV | cytosol | - | ACSL4 or ACOT2 or ACSL3 or SLC27A2 or ACSL1 or ACSL6 or ACSL5 | -
(reversible) (No1) | 0.0095785 prot_O60488 [extracellular] + pmet_HMR_0249_REV [cytosol] => AMP [cytosol] + PPi [cytosol] + stearoyl-CoA [cytosol] | several | - | ACSL4 | -
(reversible) (No2) | 8.4175e-07 prot_P49753 [extracellular] + pmet_HMR_0249_REV [cytosol] => AMP [cytosol] + PPi [cytosol] + stearoyl-CoA [cytosol] | several | - | ACOT2 | -
(reversible) (No3) | 0.0095785 prot_O95573 [extracellular] + pmet_HMR_0249_REV [cytosol] => AMP [cytosol] + PPi [cytosol] + stearoyl-CoA [cytosol] | several | - | ACSL3 | -
(reversible) (No4) | 0.0095785 prot_O14975 [extracellular] + pmet_HMR_0249_REV [cytosol] => AMP [cytosol] + PPi [cytosol] + stearoyl-CoA [cytosol] | several | - | SLC27A2 | -
(reversible) (No5) | 0.0095785 prot_P33121 [extracellular] + pmet_HMR_0249_REV [cytosol] => AMP [cytosol] + PPi [cytosol] + stearoyl-CoA [cytosol] | several | - | ACSL1 | -
(reversible) (No6) | 0.0095785 prot_Q9UKU0 [extracellular] + pmet_HMR_0249_REV [cytosol] => AMP [cytosol] + PPi [cytosol] + stearoyl-CoA [cytosol] | several | - | ACSL6 | -
(reversible) (No7) | 0.0095785 prot_Q9ULC5 [extracellular] + pmet_HMR_0249_REV [cytosol] => AMP [cytosol] + PPi [cytosol] + stearoyl-CoA [cytosol] | several | - | ACSL5 | -
(No2) | pmet_HMR_0249 [cytosol] + 0.01462 prot_P49753 [extracellular] => ATP [cytosol] + CoA [cytosol] + stearate [cytosol] | several | - | ACOT2 | -
(No3) | 0.00023148 prot_O95573 [extracellular] + pmet_HMR_0249 [cytosol] => ATP [cytosol] + CoA [cytosol] + stearate [cytosol] | several | - | ACSL3 | -
(No4) | 0.00023148 prot_O14975 [extracellular] + pmet_HMR_0249 [cytosol] => ATP [cytosol] + CoA [cytosol] + stearate [cytosol] | several | - | SLC27A2 | -
(No5) | 0.00023148 prot_P33121 [extracellular] + pmet_HMR_0249 [cytosol] => ATP [cytosol] + CoA [cytosol] + stearate [cytosol] | several | - | ACSL1 | -
(No6) | 0.00023148 prot_Q9UKU0 [extracellular] + pmet_HMR_0249 [cytosol] => ATP [cytosol] + CoA [cytosol] + stearate [cytosol] | several | - | ACSL6 | -
(No7) | 0.00023148 prot_Q9ULC5 [extracellular] + pmet_HMR_0249 [cytosol] => ATP [cytosol] + CoA [cytosol] + stearate [cytosol] | several | - | ACSL5 | -
(arm) | (13Z)-octadecenoic acid + ATP + CoA => pmet_HMR_0255 | cytosol | - | ACSL4 or ACSL3 or SLC27A2 or ACSL1 or ACSL6 or ACSL5 | -
(No1) | 0.0095785 prot_O60488 [extracellular] + pmet_HMR_0255 [cytosol] => (13Z)-octadecenoyl-CoA [cytosol] + AMP [cytosol] + PPi [cytosol] | several | - | ACSL4 | -
(arm) | (13Z)-octadecenoyl-CoA + AMP + PPi => pmet_HMR_0271 | cytosol | - | ACSL4 or ACSL3 or SLC27A2 or ACSL1 or ACSL6 or ACSL5 | -
(No1) | 0.00023148 prot_O60488 [extracellular] + pmet_HMR_0271 [cytosol] => (7Z)-octadecenoic acid [cytosol] + ATP [cytosol] + CoA [cytosol] | several | - | ACSL4 | -
(reversible) (arm) | (7Z)-octadecenoic acid + ATP + CoA => pmet_HMR_0271_REV | cytosol | - | ACSL4 or ACSL3 or SLC27A2 or ACSL1 or ACSL6 or ACSL5 | -
(reversible) (No1) | 0.0095785 prot_O60488 [extracellular] + pmet_HMR_0271_REV [cytosol] => (13Z)-octadecenoyl-CoA [cytosol] + AMP [cytosol] + PPi [cytosol] | several | - | ACSL4 | -
(reversible) (arm) | (13Z)-octadecenoyl-CoA + AMP + PPi => pmet_HMR_0255_REV | cytosol | - | ACSL4 or ACSL3 or SLC27A2 or ACSL1 or ACSL6 or ACSL5 | -
(reversible) (No1) | 0.00023148 prot_O60488 [extracellular] + pmet_HMR_0255_REV [cytosol] => (13Z)-octadecenoic acid [cytosol] + ATP [cytosol] + CoA [cytosol] | several | - | ACSL4 | -
(reversible) (No2) | 0.00023148 prot_O95573 [extracellular] + pmet_HMR_0255_REV [cytosol] => (13Z)-octadecenoic acid [cytosol] + ATP [cytosol] + CoA [cytosol] | several | - | ACSL3 | -
(reversible) (No3) | 0.00023148 prot_O14975 [extracellular] + pmet_HMR_0255_REV [cytosol] => (13Z)-octadecenoic acid [cytosol] + ATP [cytosol] + CoA [cytosol] | several | - | SLC27A2 | -
(reversible) (No4) | 0.00023148 prot_P33121 [extracellular] + pmet_HMR_0255_REV [cytosol] => (13Z)-octadecenoic acid [cytosol] + ATP [cytosol] + CoA [cytosol] | several | - | ACSL1 | -
(reversible) (No5) | 0.00023148 prot_Q9UKU0 [extracellular] + pmet_HMR_0255_REV [cytosol] => (13Z)-octadecenoic acid [cytosol] + ATP [cytosol] + CoA [cytosol] | several | - | ACSL6 | -
(reversible) (No6) | 0.00023148 prot_Q9ULC5 [extracellular] + pmet_HMR_0255_REV [cytosol] => (13Z)-octadecenoic acid [cytosol] + ATP [cytosol] + CoA [cytosol] | several | - | ACSL5 | -
(reversible) (No2) | 0.0095785 prot_O95573 [extracellular] + pmet_HMR_0271_REV [cytosol] => (13Z)-octadecenoyl-CoA [cytosol] + AMP [cytosol] + PPi [cytosol] | several | - | ACSL3 | -
(reversible) (No3) | 0.0095785 prot_O14975 [extracellular] + pmet_HMR_0271_REV [cytosol] => (13Z)-octadecenoyl-CoA [cytosol] + AMP [cytosol] + PPi [cytosol] | several | - | SLC27A2 | -
(reversible) (No4) | 0.0095785 prot_P33121 [extracellular] + pmet_HMR_0271_REV [cytosol] => (13Z)-octadecenoyl-CoA [cytosol] + AMP [cytosol] + PPi [cytosol] | several | - | ACSL1 | -
(reversible) (No5) | 0.0095785 prot_Q9UKU0 [extracellular] + pmet_HMR_0271_REV [cytosol] => (13Z)-octadecenoyl-CoA [cytosol] + AMP [cytosol] + PPi [cytosol] | several | - | ACSL6 | -
(reversible) (No6) | 0.0095785 prot_Q9ULC5 [extracellular] + pmet_HMR_0271_REV [cytosol] => (13Z)-octadecenoyl-CoA [cytosol] + AMP [cytosol] + PPi [cytosol] | several | - | ACSL5 | -
(No2) | 0.00023148 prot_O95573 [extracellular] + pmet_HMR_0271 [cytosol] => (7Z)-octadecenoic acid [cytosol] + ATP [cytosol] + CoA [cytosol] | several | - | ACSL3 | -
(No3) | 0.00023148 prot_O14975 [extracellular] + pmet_HMR_0271 [cytosol] => (7Z)-octadecenoic acid [cytosol] + ATP [cytosol] + CoA [cytosol] | several | - | SLC27A2 | -
(No4) | 0.00023148 prot_P33121 [extracellular] + pmet_HMR_0271 [cytosol] => (7Z)-octadecenoic acid [cytosol] + ATP [cytosol] + CoA [cytosol] | several | - | ACSL1 | -
(No5) | 0.00023148 prot_Q9UKU0 [extracellular] + pmet_HMR_0271 [cytosol] => (7Z)-octadecenoic acid [cytosol] + ATP [cytosol] + CoA [cytosol] | several | - | ACSL6 | -
(No6) | 0.00023148 prot_Q9ULC5 [extracellular] + pmet_HMR_0271 [cytosol] => (7Z)-octadecenoic acid [cytosol] + ATP [cytosol] + CoA [cytosol] | several | - | ACSL5 | -
(No2) | 0.0095785 prot_O95573 [extracellular] + pmet_HMR_0255 [cytosol] => (13Z)-octadecenoyl-CoA [cytosol] + AMP [cytosol] + PPi [cytosol] | several | - | ACSL3 | -
(No3) | 0.0095785 prot_O14975 [extracellular] + pmet_HMR_0255 [cytosol] => (13Z)-octadecenoyl-CoA [cytosol] + AMP [cytosol] + PPi [cytosol] | several | - | SLC27A2 | -
(No4) | 0.0095785 prot_P33121 [extracellular] + pmet_HMR_0255 [cytosol] => (13Z)-octadecenoyl-CoA [cytosol] + AMP [cytosol] + PPi [cytosol] | several | - | ACSL1 | -
(No5) | 0.0095785 prot_Q9UKU0 [extracellular] + pmet_HMR_0255 [cytosol] => (13Z)-octadecenoyl-CoA [cytosol] + AMP [cytosol] + PPi [cytosol] | several | - | ACSL6 | -
(No6) | 0.0095785 prot_Q9ULC5 [extracellular] + pmet_HMR_0255 [cytosol] => (13Z)-octadecenoyl-CoA [cytosol] + AMP [cytosol] + PPi [cytosol] | several | - | ACSL5 | -
(arm) | AMP + cis-vaccenoyl-CoA + PPi => pmet_HMR_0259 | cytosol | - | ACSL4 or ACSL3 or SLC27A2 or ACSL1 or ACSL6 or ACSL5 | -
(No1) | 0.00023148 prot_O60488 [extracellular] + pmet_HMR_0259 [cytosol] => ATP [cytosol] + cis-vaccenic acid [cytosol] + CoA [cytosol] | several | - | ACSL4 | -
(reversible) (arm) | ATP + cis-vaccenic acid + CoA => pmet_HMR_0259_REV | cytosol | - | ACSL4 or ACSL3 or SLC27A2 or ACSL1 or ACSL6 or ACSL5 | -
(reversible) (No1) | 0.0095785 prot_O60488 [extracellular] + pmet_HMR_0259_REV [cytosol] => AMP [cytosol] + cis-vaccenoyl-CoA [cytosol] + PPi [cytosol] | several | - | ACSL4 | -
(reversible) (No2) | 0.0095785 prot_O95573 [extracellular] + pmet_HMR_0259_REV [cytosol] => AMP [cytosol] + cis-vaccenoyl-CoA [cytosol] + PPi [cytosol] | several | - | ACSL3 | -
(reversible) (No3) | 0.0095785 prot_O14975 [extracellular] + pmet_HMR_0259_REV [cytosol] => AMP [cytosol] + cis-vaccenoyl-CoA [cytosol] + PPi [cytosol] | several | - | SLC27A2 | -
(reversible) (No4) | 0.0095785 prot_P33121 [extracellular] + pmet_HMR_0259_REV [cytosol] => AMP [cytosol] + cis-vaccenoyl-CoA [cytosol] + PPi [cytosol] | several | - | ACSL1 | -
(reversible) (No5) | 0.0095785 prot_Q9UKU0 [extracellular] + pmet_HMR_0259_REV [cytosol] => AMP [cytosol] + cis-vaccenoyl-CoA [cytosol] + PPi [cytosol] | several | - | ACSL6 | -
(reversible) (No6) | 0.0095785 prot_Q9ULC5 [extracellular] + pmet_HMR_0259_REV [cytosol] => AMP [cytosol] + cis-vaccenoyl-CoA [cytosol] + PPi [cytosol] | several | - | ACSL5 | -
(No2) | 0.00023148 prot_O95573 [extracellular] + pmet_HMR_0259 [cytosol] => ATP [cytosol] + cis-vaccenic acid [cytosol] + CoA [cytosol] | several | - | ACSL3 | -
(No3) | 0.00023148 prot_O14975 [extracellular] + pmet_HMR_0259 [cytosol] => ATP [cytosol] + cis-vaccenic acid [cytosol] + CoA [cytosol] | several | - | SLC27A2 | -
(No4) | 0.00023148 prot_P33121 [extracellular] + pmet_HMR_0259 [cytosol] => ATP [cytosol] + cis-vaccenic acid [cytosol] + CoA [cytosol] | several | - | ACSL1 | -
(No5) | 0.00023148 prot_Q9UKU0 [extracellular] + pmet_HMR_0259 [cytosol] => ATP [cytosol] + cis-vaccenic acid [cytosol] + CoA [cytosol] | several | - | ACSL6 | -
(No6) | 0.00023148 prot_Q9ULC5 [extracellular] + pmet_HMR_0259 [cytosol] => ATP [cytosol] + cis-vaccenic acid [cytosol] + CoA [cytosol] | several | - | ACSL5 | -
(arm) | (9E)-octadecenoyl-CoA + AMP + PPi => pmet_HMR_0267 | cytosol | - | ACSL4 or ACSL3 or SLC27A2 or ACSL1 or ACSL6 or ACSL5 | -
(No1) | 0.00023148 prot_O60488 [extracellular] + pmet_HMR_0267 [cytosol] => ATP [cytosol] + CoA [cytosol] + elaidate [cytosol] | several | - | ACSL4 | -
(reversible) (arm) | ATP + CoA + elaidate => pmet_HMR_0267_REV | cytosol | - | ACSL4 or ACSL3 or SLC27A2 or ACSL1 or ACSL6 or ACSL5 | -
(reversible) (No1) | 0.0095785 prot_O60488 [extracellular] + pmet_HMR_0267_REV [cytosol] => (9E)-octadecenoyl-CoA [cytosol] + AMP [cytosol] + PPi [cytosol] | several | - | ACSL4 | -
(reversible) (No2) | 0.0095785 prot_O95573 [extracellular] + pmet_HMR_0267_REV [cytosol] => (9E)-octadecenoyl-CoA [cytosol] + AMP [cytosol] + PPi [cytosol] | several | - | ACSL3 | -
(reversible) (No3) | 0.0095785 prot_O14975 [extracellular] + pmet_HMR_0267_REV [cytosol] => (9E)-octadecenoyl-CoA [cytosol] + AMP [cytosol] + PPi [cytosol] | several | - | SLC27A2 | -
(reversible) (No4) | 0.0095785 prot_P33121 [extracellular] + pmet_HMR_0267_REV [cytosol] => (9E)-octadecenoyl-CoA [cytosol] + AMP [cytosol] + PPi [cytosol] | several | - | ACSL1 | -
(reversible) (No5) | 0.0095785 prot_Q9UKU0 [extracellular] + pmet_HMR_0267_REV [cytosol] => (9E)-octadecenoyl-CoA [cytosol] + AMP [cytosol] + PPi [cytosol] | several | - | ACSL6 | -
(reversible) (No6) | 0.0095785 prot_Q9ULC5 [extracellular] + pmet_HMR_0267_REV [cytosol] => (9E)-octadecenoyl-CoA [cytosol] + AMP [cytosol] + PPi [cytosol] | several | - | ACSL5 | -
(No2) | 0.00023148 prot_O95573 [extracellular] + pmet_HMR_0267 [cytosol] => ATP [cytosol] + CoA [cytosol] + elaidate [cytosol] | several | - | ACSL3 | -
(No3) | 0.00023148 prot_O14975 [extracellular] + pmet_HMR_0267 [cytosol] => ATP [cytosol] + CoA [cytosol] + elaidate [cytosol] | several | - | SLC27A2 | -
(No4) | 0.00023148 prot_P33121 [extracellular] + pmet_HMR_0267 [cytosol] => ATP [cytosol] + CoA [cytosol] + elaidate [cytosol] | several | - | ACSL1 | -
(No5) | 0.00023148 prot_Q9UKU0 [extracellular] + pmet_HMR_0267 [cytosol] => ATP [cytosol] + CoA [cytosol] + elaidate [cytosol] | several | - | ACSL6 | -
(No6) | 0.00023148 prot_Q9ULC5 [extracellular] + pmet_HMR_0267 [cytosol] => ATP [cytosol] + CoA [cytosol] + elaidate [cytosol] | several | - | ACSL5 | -
(arm) | (6Z,9Z)-octadecadienoic acid + ATP + CoA => pmet_HMR_0275 | cytosol | - | ACSL4 or ACSL3 or SLC27A2 or ACSL1 or ACSL6 or ACSL5 | -
(No1) | 0.0095785 prot_O60488 [extracellular] + pmet_HMR_0275 [cytosol] => (6Z,9Z)-octadecadienoyl-CoA [cytosol] + AMP [cytosol] + PPi [cytosol] | several | - | ACSL4 | -
(reversible) (arm) | (6Z,9Z)-octadecadienoyl-CoA + AMP + PPi => pmet_HMR_0275_REV | cytosol | - | ACSL4 or ACSL3 or SLC27A2 or ACSL1 or ACSL6 or ACSL5 | -
(reversible) (No1) | 0.00023148 prot_O60488 [extracellular] + pmet_HMR_0275_REV [cytosol] => (6Z,9Z)-octadecadienoic acid [cytosol] + ATP [cytosol] + CoA [cytosol] | several | - | ACSL4 | -
(reversible) (No2) | 0.00023148 prot_O95573 [extracellular] + pmet_HMR_0275_REV [cytosol] => (6Z,9Z)-octadecadienoic acid [cytosol] + ATP [cytosol] + CoA [cytosol] | several | - | ACSL3 | -
(reversible) (No3) | 0.00023148 prot_O14975 [extracellular] + pmet_HMR_0275_REV [cytosol] => (6Z,9Z)-octadecadienoic acid [cytosol] + ATP [cytosol] + CoA [cytosol] | several | - | SLC27A2 | -
(reversible) (No4) | 0.00023148 prot_P33121 [extracellular] + pmet_HMR_0275_REV [cytosol] => (6Z,9Z)-octadecadienoic acid [cytosol] + ATP [cytosol] + CoA [cytosol] | several | - | ACSL1 | -
(reversible) (No5) | 0.00023148 prot_Q9UKU0 [extracellular] + pmet_HMR_0275_REV [cytosol] => (6Z,9Z)-octadecadienoic acid [cytosol] + ATP [cytosol] + CoA [cytosol] | several | - | ACSL6 | -
(reversible) (No6) | 0.00023148 prot_Q9ULC5 [extracellular] + pmet_HMR_0275_REV [cytosol] => (6Z,9Z)-octadecadienoic acid [cytosol] + ATP [cytosol] + CoA [cytosol] | several | - | ACSL5 | -
(No2) | 0.0095785 prot_O95573 [extracellular] + pmet_HMR_0275 [cytosol] => (6Z,9Z)-octadecadienoyl-CoA [cytosol] + AMP [cytosol] + PPi [cytosol] | several | - | ACSL3 | -
(No3) | 0.0095785 prot_O14975 [extracellular] + pmet_HMR_0275 [cytosol] => (6Z,9Z)-octadecadienoyl-CoA [cytosol] + AMP [cytosol] + PPi [cytosol] | several | - | SLC27A2 | -
(No4) | 0.0095785 prot_P33121 [extracellular] + pmet_HMR_0275 [cytosol] => (6Z,9Z)-octadecadienoyl-CoA [cytosol] + AMP [cytosol] + PPi [cytosol] | several | - | ACSL1 | -
(No5) | 0.0095785 prot_Q9UKU0 [extracellular] + pmet_HMR_0275 [cytosol] => (6Z,9Z)-octadecadienoyl-CoA [cytosol] + AMP [cytosol] + PPi [cytosol] | several | - | ACSL6 | -
(No6) | 0.0095785 prot_Q9ULC5 [extracellular] + pmet_HMR_0275 [cytosol] => (6Z,9Z)-octadecadienoyl-CoA [cytosol] + AMP [cytosol] + PPi [cytosol] | several | - | ACSL5 | -
(arm) | AMP + nonadecanoyl-CoA + PPi => pmet_HMR_0279 | cytosol | - | ACSL4 or ACSL3 or SLC27A2 or ACSL1 or ACSL6 or ACSL5 | -
(No1) | 0.00023148 prot_O60488 [extracellular] + pmet_HMR_0279 [cytosol] => ATP [cytosol] + CoA [cytosol] + nonadecylic acid [cytosol] | several | - | ACSL4 | -
(reversible) (arm) | ATP + CoA + nonadecylic acid => pmet_HMR_0279_REV | cytosol | - | ACSL4 or ACSL3 or SLC27A2 or ACSL1 or ACSL6 or ACSL5 | -
(reversible) (No1) | 0.0095785 prot_O60488 [extracellular] + pmet_HMR_0279_REV [cytosol] => AMP [cytosol] + nonadecanoyl-CoA [cytosol] + PPi [cytosol] | several | - | ACSL4 | -
(reversible) (No2) | 0.0095785 prot_O95573 [extracellular] + pmet_HMR_0279_REV [cytosol] => AMP [cytosol] + nonadecanoyl-CoA [cytosol] + PPi [cytosol] | several | - | ACSL3 | -
(reversible) (No3) | 0.0095785 prot_O14975 [extracellular] + pmet_HMR_0279_REV [cytosol] => AMP [cytosol] + nonadecanoyl-CoA [cytosol] + PPi [cytosol] | several | - | SLC27A2 | -
(reversible) (No4) | 0.0095785 prot_P33121 [extracellular] + pmet_HMR_0279_REV [cytosol] => AMP [cytosol] + nonadecanoyl-CoA [cytosol] + PPi [cytosol] | several | - | ACSL1 | -
(reversible) (No5) | 0.0095785 prot_Q9UKU0 [extracellular] + pmet_HMR_0279_REV [cytosol] => AMP [cytosol] + nonadecanoyl-CoA [cytosol] + PPi [cytosol] | several | - | ACSL6 | -
(reversible) (No6) | 0.0095785 prot_Q9ULC5 [extracellular] + pmet_HMR_0279_REV [cytosol] => AMP [cytosol] + nonadecanoyl-CoA [cytosol] + PPi [cytosol] | several | - | ACSL5 | -
(No2) | 0.00023148 prot_O95573 [extracellular] + pmet_HMR_0279 [cytosol] => ATP [cytosol] + CoA [cytosol] + nonadecylic acid [cytosol] | several | - | ACSL3 | -
(No3) | 0.00023148 prot_O14975 [extracellular] + pmet_HMR_0279 [cytosol] => ATP [cytosol] + CoA [cytosol] + nonadecylic acid [cytosol] | several | - | SLC27A2 | -
(No4) | 0.00023148 prot_P33121 [extracellular] + pmet_HMR_0279 [cytosol] => ATP [cytosol] + CoA [cytosol] + nonadecylic acid [cytosol] | several | - | ACSL1 | -
(No5) | 0.00023148 prot_Q9UKU0 [extracellular] + pmet_HMR_0279 [cytosol] => ATP [cytosol] + CoA [cytosol] + nonadecylic acid [cytosol] | several | - | ACSL6 | -
(No6) | 0.00023148 prot_Q9ULC5 [extracellular] + pmet_HMR_0279 [cytosol] => ATP [cytosol] + CoA [cytosol] + nonadecylic acid [cytosol] | several | - | ACSL5 | -
(arm) | AMP + eicosanoyl-CoA + PPi => pmet_HMR_0283 | cytosol | - | ACSL4 or ACSL3 or SLC27A2 or ACSL1 or ACSL6 or ACSL5 | -
(No1) | 0.00023148 prot_O60488 [extracellular] + pmet_HMR_0283 [cytosol] => ATP [cytosol] + CoA [cytosol] + eicosanoate [cytosol] | several | - | ACSL4 | -
(reversible) (arm) | ATP + CoA + eicosanoate => pmet_HMR_0283_REV | cytosol | - | ACSL4 or ACSL3 or SLC27A2 or ACSL1 or ACSL6 or ACSL5 | -
(reversible) (No1) | 0.0095785 prot_O60488 [extracellular] + pmet_HMR_0283_REV [cytosol] => AMP [cytosol] + eicosanoyl-CoA [cytosol] + PPi [cytosol] | several | - | ACSL4 | -
(reversible) (No2) | 0.0095785 prot_O95573 [extracellular] + pmet_HMR_0283_REV [cytosol] => AMP [cytosol] + eicosanoyl-CoA [cytosol] + PPi [cytosol] | several | - | ACSL3 | -
(reversible) (No3) | 0.0095785 prot_O14975 [extracellular] + pmet_HMR_0283_REV [cytosol] => AMP [cytosol] + eicosanoyl-CoA [cytosol] + PPi [cytosol] | several | - | SLC27A2 | -
(reversible) (No4) | 0.0095785 prot_P33121 [extracellular] + pmet_HMR_0283_REV [cytosol] => AMP [cytosol] + eicosanoyl-CoA [cytosol] + PPi [cytosol] | several | - | ACSL1 | -
(reversible) (No5) | 0.0095785 prot_Q9UKU0 [extracellular] + pmet_HMR_0283_REV [cytosol] => AMP [cytosol] + eicosanoyl-CoA [cytosol] + PPi [cytosol] | several | - | ACSL6 | -
(reversible) (No6) | 0.0095785 prot_Q9ULC5 [extracellular] + pmet_HMR_0283_REV [cytosol] => AMP [cytosol] + eicosanoyl-CoA [cytosol] + PPi [cytosol] | several | - | ACSL5 | -
(No2) | 0.00023148 prot_O95573 [extracellular] + pmet_HMR_0283 [cytosol] => ATP [cytosol] + CoA [cytosol] + eicosanoate [cytosol] | several | - | ACSL3 | -
(No3) | 0.00023148 prot_O14975 [extracellular] + pmet_HMR_0283 [cytosol] => ATP [cytosol] + CoA [cytosol] + eicosanoate [cytosol] | several | - | SLC27A2 | -
(No4) | 0.00023148 prot_P33121 [extracellular] + pmet_HMR_0283 [cytosol] => ATP [cytosol] + CoA [cytosol] + eicosanoate [cytosol] | several | - | ACSL1 | -
(No5) | 0.00023148 prot_Q9UKU0 [extracellular] + pmet_HMR_0283 [cytosol] => ATP [cytosol] + CoA [cytosol] + eicosanoate [cytosol] | several | - | ACSL6 | -
(No6) | 0.00023148 prot_Q9ULC5 [extracellular] + pmet_HMR_0283 [cytosol] => ATP [cytosol] + CoA [cytosol] + eicosanoate [cytosol] | several | - | ACSL5 | -
(arm) | (13Z)-eicosenoic acid + ATP + CoA => pmet_HMR_0289 | cytosol | - | ACSL4 or ACSL3 or SLC27A2 or ACSL1 or ACSL6 or ACSL5 | -
(No1) | 0.0095785 prot_O60488 [extracellular] + pmet_HMR_0289 [cytosol] => (13Z)-eicosenoyl-CoA [cytosol] + AMP [cytosol] + PPi [cytosol] | several | - | ACSL4 | -
(reversible) (arm) | (13Z)-eicosenoyl-CoA + AMP + PPi => pmet_HMR_0289_REV | cytosol | - | ACSL4 or ACSL3 or SLC27A2 or ACSL1 or ACSL6 or ACSL5 | -
(reversible) (No1) | 0.00023148 prot_O60488 [extracellular] + pmet_HMR_0289_REV [cytosol] => (13Z)-eicosenoic acid [cytosol] + ATP [cytosol] + CoA [cytosol] | several | - | ACSL4 | -
(reversible) (No2) | 0.00023148 prot_O95573 [extracellular] + pmet_HMR_0289_REV [cytosol] => (13Z)-eicosenoic acid [cytosol] + ATP [cytosol] + CoA [cytosol] | several | - | ACSL3 | -
(reversible) (No3) | 0.00023148 prot_O14975 [extracellular] + pmet_HMR_0289_REV [cytosol] => (13Z)-eicosenoic acid [cytosol] + ATP [cytosol] + CoA [cytosol] | several | - | SLC27A2 | -
(reversible) (No4) | 0.00023148 prot_P33121 [extracellular] + pmet_HMR_0289_REV [cytosol] => (13Z)-eicosenoic acid [cytosol] + ATP [cytosol] + CoA [cytosol] | several | - | ACSL1 | -
(reversible) (No5) | 0.00023148 prot_Q9UKU0 [extracellular] + pmet_HMR_0289_REV [cytosol] => (13Z)-eicosenoic acid [cytosol] + ATP [cytosol] + CoA [cytosol] | several | - | ACSL6 | -
(reversible) (No6) | 0.00023148 prot_Q9ULC5 [extracellular] + pmet_HMR_0289_REV [cytosol] => (13Z)-eicosenoic acid [cytosol] + ATP [cytosol] + CoA [cytosol] | several | - | ACSL5 | -
(No2) | 0.0095785 prot_O95573 [extracellular] + pmet_HMR_0289 [cytosol] => (13Z)-eicosenoyl-CoA [cytosol] + AMP [cytosol] + PPi [cytosol] | several | - | ACSL3 | -
(No3) | 0.0095785 prot_O14975 [extracellular] + pmet_HMR_0289 [cytosol] => (13Z)-eicosenoyl-CoA [cytosol] + AMP [cytosol] + PPi [cytosol] | several | - | SLC27A2 | -
(No4) | 0.0095785 prot_P33121 [extracellular] + pmet_HMR_0289 [cytosol] => (13Z)-eicosenoyl-CoA [cytosol] + AMP [cytosol] + PPi [cytosol] | several | - | ACSL1 | -
(No5) | 0.0095785 prot_Q9UKU0 [extracellular] + pmet_HMR_0289 [cytosol] => (13Z)-eicosenoyl-CoA [cytosol] + AMP [cytosol] + PPi [cytosol] | several | - | ACSL6 | -
(No6) | 0.0095785 prot_Q9ULC5 [extracellular] + pmet_HMR_0289 [cytosol] => (13Z)-eicosenoyl-CoA [cytosol] + AMP [cytosol] + PPi [cytosol] | several | - | ACSL5 | -
(arm) | (11Z)-eicosenoyl-CoA + AMP + PPi => pmet_HMR_0293 | cytosol | - | ACSL4 or ACSL3 or SLC27A2 or ACSL1 or ACSL6 or ACSL5 | -
(No1) | 0.00023148 prot_O60488 [extracellular] + pmet_HMR_0293 [cytosol] => ATP [cytosol] + cis-gondoic acid [cytosol] + CoA [cytosol] | several | - | ACSL4 | -
(reversible) (arm) | ATP + cis-gondoic acid + CoA => pmet_HMR_0293_REV | cytosol | - | ACSL4 or ACSL3 or SLC27A2 or ACSL1 or ACSL6 or ACSL5 | -
(reversible) (No1) | 0.0095785 prot_O60488 [extracellular] + pmet_HMR_0293_REV [cytosol] => (11Z)-eicosenoyl-CoA [cytosol] + AMP [cytosol] + PPi [cytosol] | several | - | ACSL4 | -
(reversible) (No2) | 0.0095785 prot_O95573 [extracellular] + pmet_HMR_0293_REV [cytosol] => (11Z)-eicosenoyl-CoA [cytosol] + AMP [cytosol] + PPi [cytosol] | several | - | ACSL3 | -
(reversible) (No3) | 0.0095785 prot_O14975 [extracellular] + pmet_HMR_0293_REV [cytosol] => (11Z)-eicosenoyl-CoA [cytosol] + AMP [cytosol] + PPi [cytosol] | several | - | SLC27A2 | -
(reversible) (No4) | 0.0095785 prot_P33121 [extracellular] + pmet_HMR_0293_REV [cytosol] => (11Z)-eicosenoyl-CoA [cytosol] + AMP [cytosol] + PPi [cytosol] | several | - | ACSL1 | -
(reversible) (No5) | 0.0095785 prot_Q9UKU0 [extracellular] + pmet_HMR_0293_REV [cytosol] => (11Z)-eicosenoyl-CoA [cytosol] + AMP [cytosol] + PPi [cytosol] | several | - | ACSL6 | -
(reversible) (No6) | 0.0095785 prot_Q9ULC5 [extracellular] + pmet_HMR_0293_REV [cytosol] => (11Z)-eicosenoyl-CoA [cytosol] + AMP [cytosol] + PPi [cytosol] | several | - | ACSL5 | -
(No2) | 0.00023148 prot_O95573 [extracellular] + pmet_HMR_0293 [cytosol] => ATP [cytosol] + cis-gondoic acid [cytosol] + CoA [cytosol] | several | - | ACSL3 | -
(No3) | 0.00023148 prot_O14975 [extracellular] + pmet_HMR_0293 [cytosol] => ATP [cytosol] + cis-gondoic acid [cytosol] + CoA [cytosol] | several | - | SLC27A2 | -
(No4) | 0.00023148 prot_P33121 [extracellular] + pmet_HMR_0293 [cytosol] => ATP [cytosol] + cis-gondoic acid [cytosol] + CoA [cytosol] | several | - | ACSL1 | -
(No5) | 0.00023148 prot_Q9UKU0 [extracellular] + pmet_HMR_0293 [cytosol] => ATP [cytosol] + cis-gondoic acid [cytosol] + CoA [cytosol] | several | - | ACSL6 | -
(No6) | 0.00023148 prot_Q9ULC5 [extracellular] + pmet_HMR_0293 [cytosol] => ATP [cytosol] + cis-gondoic acid [cytosol] + CoA [cytosol] | several | - | ACSL5 | -
(arm) | 9-eicosenoic acid + ATP + CoA => pmet_HMR_0297 | cytosol | - | ACSL4 or ACSL3 or SLC27A2 or ACSL1 or ACSL6 or ACSL5 | -
(No1) | 0.0095785 prot_O60488 [extracellular] + pmet_HMR_0297 [cytosol] => 9-eicosenoyl-CoA [cytosol] + AMP [cytosol] + PPi [cytosol] | several | - | ACSL4 | -
(reversible) (arm) | 9-eicosenoyl-CoA + AMP + PPi => pmet_HMR_0297_REV | cytosol | - | ACSL4 or ACSL3 or SLC27A2 or ACSL1 or ACSL6 or ACSL5 | -
(reversible) (No1) | 0.00023148 prot_O60488 [extracellular] + pmet_HMR_0297_REV [cytosol] => 9-eicosenoic acid [cytosol] + ATP [cytosol] + CoA [cytosol] | several | - | ACSL4 | -
(reversible) (No2) | 0.00023148 prot_O95573 [extracellular] + pmet_HMR_0297_REV [cytosol] => 9-eicosenoic acid [cytosol] + ATP [cytosol] + CoA [cytosol] | several | - | ACSL3 | -
(reversible) (No3) | 0.00023148 prot_O14975 [extracellular] + pmet_HMR_0297_REV [cytosol] => 9-eicosenoic acid [cytosol] + ATP [cytosol] + CoA [cytosol] | several | - | SLC27A2 | -
(reversible) (No4) | 0.00023148 prot_P33121 [extracellular] + pmet_HMR_0297_REV [cytosol] => 9-eicosenoic acid [cytosol] + ATP [cytosol] + CoA [cytosol] | several | - | ACSL1 | -
(reversible) (No5) | 0.00023148 prot_Q9UKU0 [extracellular] + pmet_HMR_0297_REV [cytosol] => 9-eicosenoic acid [cytosol] + ATP [cytosol] + CoA [cytosol] | several | - | ACSL6 | -
(reversible) (No6) | 0.00023148 prot_Q9ULC5 [extracellular] + pmet_HMR_0297_REV [cytosol] => 9-eicosenoic acid [cytosol] + ATP [cytosol] + CoA [cytosol] | several | - | ACSL5 | -
(No2) | 0.0095785 prot_O95573 [extracellular] + pmet_HMR_0297 [cytosol] => 9-eicosenoyl-CoA [cytosol] + AMP [cytosol] + PPi [cytosol] | several | - | ACSL3 | -
(No3) | 0.0095785 prot_O14975 [extracellular] + pmet_HMR_0297 [cytosol] => 9-eicosenoyl-CoA [cytosol] + AMP [cytosol] + PPi [cytosol] | several | - | SLC27A2 | -
(No4) | 0.0095785 prot_P33121 [extracellular] + pmet_HMR_0297 [cytosol] => 9-eicosenoyl-CoA [cytosol] + AMP [cytosol] + PPi [cytosol] | several | - | ACSL1 | -
(No5) | 0.0095785 prot_Q9UKU0 [extracellular] + pmet_HMR_0297 [cytosol] => 9-eicosenoyl-CoA [cytosol] + AMP [cytosol] + PPi [cytosol] | several | - | ACSL6 | -
(No6) | 0.0095785 prot_Q9ULC5 [extracellular] + pmet_HMR_0297 [cytosol] => 9-eicosenoyl-CoA [cytosol] + AMP [cytosol] + PPi [cytosol] | several | - | ACSL5 | -
(arm) | (8Z,11Z)-eicosadienoyl-CoA + AMP + PPi => pmet_HMR_0301 | cytosol | - | ACSL4 or ACSL3 or SLC27A2 or ACSL1 or ACSL6 or ACSL5 | -
(No1) | 0.00023148 prot_O60488 [extracellular] + pmet_HMR_0301 [cytosol] => 8,11-eicosadienoic acid [cytosol] + ATP [cytosol] + CoA [cytosol] | several | - | ACSL4 | -
(reversible) (arm) | 8,11-eicosadienoic acid + ATP + CoA => pmet_HMR_0301_REV | cytosol | - | ACSL4 or ACSL3 or SLC27A2 or ACSL1 or ACSL6 or ACSL5 | -
(reversible) (No1) | 0.0095785 prot_O60488 [extracellular] + pmet_HMR_0301_REV [cytosol] => (8Z,11Z)-eicosadienoyl-CoA [cytosol] + AMP [cytosol] + PPi [cytosol] | several | - | ACSL4 | -
(reversible) (No2) | 0.0095785 prot_O95573 [extracellular] + pmet_HMR_0301_REV [cytosol] => (8Z,11Z)-eicosadienoyl-CoA [cytosol] + AMP [cytosol] + PPi [cytosol] | several | - | ACSL3 | -
(reversible) (No3) | 0.0095785 prot_O14975 [extracellular] + pmet_HMR_0301_REV [cytosol] => (8Z,11Z)-eicosadienoyl-CoA [cytosol] + AMP [cytosol] + PPi [cytosol] | several | - | SLC27A2 | -
(reversible) (No4) | 0.0095785 prot_P33121 [extracellular] + pmet_HMR_0301_REV [cytosol] => (8Z,11Z)-eicosadienoyl-CoA [cytosol] + AMP [cytosol] + PPi [cytosol] | several | - | ACSL1 | -
(reversible) (No5) | 0.0095785 prot_Q9UKU0 [extracellular] + pmet_HMR_0301_REV [cytosol] => (8Z,11Z)-eicosadienoyl-CoA [cytosol] + AMP [cytosol] + PPi [cytosol] | several | - | ACSL6 | -
(reversible) (No6) | 0.0095785 prot_Q9ULC5 [extracellular] + pmet_HMR_0301_REV [cytosol] => (8Z,11Z)-eicosadienoyl-CoA [cytosol] + AMP [cytosol] + PPi [cytosol] | several | - | ACSL5 | -
(No2) | 0.00023148 prot_O95573 [extracellular] + pmet_HMR_0301 [cytosol] => 8,11-eicosadienoic acid [cytosol] + ATP [cytosol] + CoA [cytosol] | several | - | ACSL3 | -
(No3) | 0.00023148 prot_O14975 [extracellular] + pmet_HMR_0301 [cytosol] => 8,11-eicosadienoic acid [cytosol] + ATP [cytosol] + CoA [cytosol] | several | - | SLC27A2 | -
(No4) | 0.00023148 prot_P33121 [extracellular] + pmet_HMR_0301 [cytosol] => 8,11-eicosadienoic acid [cytosol] + ATP [cytosol] + CoA [cytosol] | several | - | ACSL1 | -
(No5) | 0.00023148 prot_Q9UKU0 [extracellular] + pmet_HMR_0301 [cytosol] => 8,11-eicosadienoic acid [cytosol] + ATP [cytosol] + CoA [cytosol] | several | - | ACSL6 | -
(No6) | 0.00023148 prot_Q9ULC5 [extracellular] + pmet_HMR_0301 [cytosol] => 8,11-eicosadienoic acid [cytosol] + ATP [cytosol] + CoA [cytosol] | several | - | ACSL5 | -
(arm) | (5Z,8Z,11Z)-eicosatrienoyl-CoA + AMP + PPi => pmet_HMR_0305 | cytosol | - | ACSL4 or ACSL3 or SLC27A2 or ACSL1 or ACSL6 or ACSL5 | -
(No1) | 0.00023148 prot_O60488 [extracellular] + pmet_HMR_0305 [cytosol] => ATP [cytosol] + CoA [cytosol] + mead acid [cytosol] | several | - | ACSL4 | -
(reversible) (arm) | ATP + CoA + mead acid => pmet_HMR_0305_REV | cytosol | - | ACSL4 or ACSL3 or SLC27A2 or ACSL1 or ACSL6 or ACSL5 | -
(reversible) (No1) | 0.0095785 prot_O60488 [extracellular] + pmet_HMR_0305_REV [cytosol] => (5Z,8Z,11Z)-eicosatrienoyl-CoA [cytosol] + AMP [cytosol] + PPi [cytosol] | several | - | ACSL4 | -
(reversible) (No2) | 0.0095785 prot_O95573 [extracellular] + pmet_HMR_0305_REV [cytosol] => (5Z,8Z,11Z)-eicosatrienoyl-CoA [cytosol] + AMP [cytosol] + PPi [cytosol] | several | - | ACSL3 | -
(reversible) (No3) | 0.0095785 prot_O14975 [extracellular] + pmet_HMR_0305_REV [cytosol] => (5Z,8Z,11Z)-eicosatrienoyl-CoA [cytosol] + AMP [cytosol] + PPi [cytosol] | several | - | SLC27A2 | -
(reversible) (No4) | 0.0095785 prot_P33121 [extracellular] + pmet_HMR_0305_REV [cytosol] => (5Z,8Z,11Z)-eicosatrienoyl-CoA [cytosol] + AMP [cytosol] + PPi [cytosol] | several | - | ACSL1 | -
(reversible) (No5) | 0.0095785 prot_Q9UKU0 [extracellular] + pmet_HMR_0305_REV [cytosol] => (5Z,8Z,11Z)-eicosatrienoyl-CoA [cytosol] + AMP [cytosol] + PPi [cytosol] | several | - | ACSL6 | -
(reversible) (No6) | 0.0095785 prot_Q9ULC5 [extracellular] + pmet_HMR_0305_REV [cytosol] => (5Z,8Z,11Z)-eicosatrienoyl-CoA [cytosol] + AMP [cytosol] + PPi [cytosol] | several | - | ACSL5 | -
(No2) | 0.00023148 prot_O95573 [extracellular] + pmet_HMR_0305 [cytosol] => ATP [cytosol] + CoA [cytosol] + mead acid [cytosol] | several | - | ACSL3 | -
(No3) | 0.00023148 prot_O14975 [extracellular] + pmet_HMR_0305 [cytosol] => ATP [cytosol] + CoA [cytosol] + mead acid [cytosol] | several | - | SLC27A2 | -
(No4) | 0.00023148 prot_P33121 [extracellular] + pmet_HMR_0305 [cytosol] => ATP [cytosol] + CoA [cytosol] + mead acid [cytosol] | several | - | ACSL1 | -
(No5) | 0.00023148 prot_Q9UKU0 [extracellular] + pmet_HMR_0305 [cytosol] => ATP [cytosol] + CoA [cytosol] + mead acid [cytosol] | several | - | ACSL6 | -
(No6) | 0.00023148 prot_Q9ULC5 [extracellular] + pmet_HMR_0305 [cytosol] => ATP [cytosol] + CoA [cytosol] + mead acid [cytosol] | several | - | ACSL5 | -
(arm) | AMP + heneicosanoyl-CoA + PPi => pmet_HMR_0309 | cytosol | - | ACSL4 or ACSL3 or SLC27A2 or ACSL1 or ACSL6 or ACSL5 | -
(No1) | 0.00023148 prot_O60488 [extracellular] + pmet_HMR_0309 [cytosol] => ATP [cytosol] + CoA [cytosol] + henicosanoic acid [cytosol] | several | - | ACSL4 | -
(reversible) (arm) | ATP + CoA + henicosanoic acid => pmet_HMR_0309_REV | cytosol | - | ACSL4 or ACSL3 or SLC27A2 or ACSL1 or ACSL6 or ACSL5 | -
(reversible) (No1) | 0.0095785 prot_O60488 [extracellular] + pmet_HMR_0309_REV [cytosol] => AMP [cytosol] + heneicosanoyl-CoA [cytosol] + PPi [cytosol] | several | - | ACSL4 | -
(reversible) (No2) | 0.0095785 prot_O95573 [extracellular] + pmet_HMR_0309_REV [cytosol] => AMP [cytosol] + heneicosanoyl-CoA [cytosol] + PPi [cytosol] | several | - | ACSL3 | -
(reversible) (No3) | 0.0095785 prot_O14975 [extracellular] + pmet_HMR_0309_REV [cytosol] => AMP [cytosol] + heneicosanoyl-CoA [cytosol] + PPi [cytosol] | several | - | SLC27A2 | -
(reversible) (No4) | 0.0095785 prot_P33121 [extracellular] + pmet_HMR_0309_REV [cytosol] => AMP [cytosol] + heneicosanoyl-CoA [cytosol] + PPi [cytosol] | several | - | ACSL1 | -
(reversible) (No5) | 0.0095785 prot_Q9UKU0 [extracellular] + pmet_HMR_0309_REV [cytosol] => AMP [cytosol] + heneicosanoyl-CoA [cytosol] + PPi [cytosol] | several | - | ACSL6 | -
(reversible) (No6) | 0.0095785 prot_Q9ULC5 [extracellular] + pmet_HMR_0309_REV [cytosol] => AMP [cytosol] + heneicosanoyl-CoA [cytosol] + PPi [cytosol] | several | - | ACSL5 | -
(No2) | 0.00023148 prot_O95573 [extracellular] + pmet_HMR_0309 [cytosol] => ATP [cytosol] + CoA [cytosol] + henicosanoic acid [cytosol] | several | - | ACSL3 | -
(No3) | 0.00023148 prot_O14975 [extracellular] + pmet_HMR_0309 [cytosol] => ATP [cytosol] + CoA [cytosol] + henicosanoic acid [cytosol] | several | - | SLC27A2 | -
(No4) | 0.00023148 prot_P33121 [extracellular] + pmet_HMR_0309 [cytosol] => ATP [cytosol] + CoA [cytosol] + henicosanoic acid [cytosol] | several | - | ACSL1 | -
(No5) | 0.00023148 prot_Q9UKU0 [extracellular] + pmet_HMR_0309 [cytosol] => ATP [cytosol] + CoA [cytosol] + henicosanoic acid [cytosol] | several | - | ACSL6 | -
(No6) | 0.00023148 prot_Q9ULC5 [extracellular] + pmet_HMR_0309 [cytosol] => ATP [cytosol] + CoA [cytosol] + henicosanoic acid [cytosol] | several | - | ACSL5 | -
(arm) | AMP + docosanoyl-CoA + PPi => pmet_HMR_0313 | cytosol | - | ACSL4 or ACSL3 or SLC27A2 or ACSL1 or ACSL6 or ACSL5 | -
(No1) | 0.00023148 prot_O60488 [extracellular] + pmet_HMR_0313 [cytosol] => ATP [cytosol] + behenic acid [cytosol] + CoA [cytosol] | several | - | ACSL4 | -
(reversible) (arm) | ATP + behenic acid + CoA => pmet_HMR_0313_REV | cytosol | - | ACSL4 or ACSL3 or SLC27A2 or ACSL1 or ACSL6 or ACSL5 | -
(reversible) (No1) | 0.0095785 prot_O60488 [extracellular] + pmet_HMR_0313_REV [cytosol] => AMP [cytosol] + docosanoyl-CoA [cytosol] + PPi [cytosol] | several | - | ACSL4 | -

Subsystem: Fatty acid activation (cytosolic)